1648923.37 (emmamglass/ProbioticsAndWomensHealth): Arginine and proline metabolism
Organism: Bacillus paralicheniformis
43 reactions and 64 genes.
The model file names no subsystems; reactions are grouped by the subsystem or pathway that their identifiers have in BiGG, VMH, KEGG or MetaCyc, so a group may be only a fragment of its pathway.
Identifiers like crs:FQB35_12790 are KEGG genes, often of other species, which seem to stand in for this genome's matching genes.

- Creatinine + H2O ⇌ Creatine in the cytosol. Creatinine amidohydrolase (EC 3.5.2.10), encoded by crs:FQB35_12790.
- trans-4-Hydroxy-L-proline + NAD ⇌ 3-Hydroxy-L-1-pyrroline-5-carboxylate + NADH + 2 H+ in the cytosol. HPROa (EC 1.5.1.2), encoded by blh:BaLi_c26350 or blh:BaLi_c15310 or fpla:A4U99_07255 or blh:BaLi_c22260 or aka:TKWG_11425.
- NADP + trans-4-Hydroxy-L-proline ⇌ NADPH + 2 H+ + 3-Hydroxy-L-1-pyrroline-5-carboxylate in the cytosol. L-hydroxyproline dehydrogenase (NADP) (EC 1.5.1.2), encoded by blh:BaLi_c26350 or blh:BaLi_c15310 or fpla:A4U99_07255 or blh:BaLi_c22260 or aka:TKWG_11425.
- (2S,4R)-2-amino-4-hydroxypentanedioate + 2-Oxoglutarate ⇌ (2R)-2-hydroxy-4-oxopentanedioate + L-Glutamate in the cytosol. L-erythro-4-Hydroxyglutamate:2-oxoglutarate aminotransferase (EC 2.6.1.1, 2.6.1.23), encoded by blh:BaLi_c24600.
- N-Acetylornithine + L-Glutamate ⇌ Ornithine + N-Acetyl-L-glutamate in the cytosol. 2-N-acetyl-L-ornithine:L-glutamate N-acetyltransferase (EC 2.3.1.35), encoded by blh:BaLi_c13390.
- Ornithine + Carbamoylphosphate → Citrulline + Phosphate + H+ in the cytosol. Carbamoyl-phosphate:L-ornithine carbamoyltransferase (EC 2.1.3.3), encoded by blh:BaLi_c41600 or blh:BaLi_c13440.
- 2 N-(omega)-Hydroxyarginine + NADPH + 2 O2 ⇌ 2 H2O + NADP + H+ + 2 Citrulline + 2 NO in the cytosol. N-(omega)-Hydroxyarginine,NADPH:oxygen oxidoreductase(nitric-oxide-forming) (EC 1.14.13.165, 1.14.13.39), encoded by nos:Nos7107_3818.
- N-Acetyl-L-citrulline + H2O ⇌ Acetate + Citrulline in the cytosol. N-acetyl-L-citrulline amidohydrolase (EC 3.5.1.16), encoded by blh:BaLi_c23810.
- H2O + N-Acetylornithine ⇌ Acetate + Ornithine in the cytosol. 2-N-acetyl-L-ornithine amidohydrolase (EC 3.5.1.14, 3.5.1.16), encoded by blh:BaLi_c23810.
- H2O + L-Arginine ⇌ Ornithine + Urea in the cytosol. ARGINASE-RXN (EC 3.5.3.1), encoded by blh:BaLi_c06140 or blh:BaLi_c04360 or blh:BaLi_c02190.
- Ornithine + H+ → CO2 + Putrescine in the cytosol. Ornithine Decarboxylase (EC 4.1.1.17), encoded by nsh:GXM_10276.
- Putrescine + Acetyl-CoA → N-Acetylputrescine + CoA + H+ in the cytosol. Acetyl-Coa:Putrescine N-Acetyltransferase (EC 2.3.1.57), encoded by spl:Spea_3270 or pms:KNP414_04298 or blh:BaLi_c23370 or lpse:FGL85_05350 or cvc:BKX93_19815 or bson:S101395_02358 or sob:CSE16_13765 or blh:BaLi_c20810.
- H2O + O2 + N-Acetylputrescine → N4-Acetylaminobutanal + NH3 + H2O2 in the cytosol. N-Acetylputrescine:oxygen (EC 1.4.3.4), encoded by blh:BaLi_c19750.
- H2O + NAD + N4-Acetylaminobutanal ⇌ 4-Acetamidobutanoate + NADH + 2 H+ in the cytosol. N4-Acetylaminobutanal:NAD+ oxidoreductase (EC 1.2.1.3), encoded by blh:BaLi_c23350 or blh:BaLi_c40250.
- Pyruvate + Putrescine ⇌ L-Alanine + 4-Aminobutanal in the cytosol. putrescine:pyruvate aminotransferase (EC 2.6.1.-, 2.6.1.113, 2.6.1.29), encoded by gmc:GY4MC1_3649.
- 4-Aminobutanal + H2O + NADP ⇌ GABA + NADPH + 2 H+ in the cytosol. 4-Aminobutyraldehyde:NAD+ oxidoreductase (EC 1.2.1.3), encoded by blh:BaLi_c23350 or blh:BaLi_c40250.
- H2O + NAD + 4-Aminobutanal ⇌ NADH + 2 H+ + GABA in the cytosol. 1-pyrroline dehydrogenase (EC 1.2.1.-, 1.2.1.19, 1.2.1.3), encoded by blh:BaLi_c23350 or blh:BaLi_c40250.
- 2-Oxoglutarate + Ornithine ⇌ L-Glutamate + L-Glutamate5-semialdehyde in the cytosol. L-Ornithine:2-oxo-acid aminotransferase (EC 2.6.1.13), encoded by blh:BaLi_c04340.
- Acetyl-CoA + L-Glutamate → CoA + H+ + N-Acetyl-L-glutamate in the cytosol. Amino-Acid N-Acetyltransferase (EC 2.3.1.1), encoded by blh:BaLi_c13390 or rrz:CS378_01600 or kpul:GXN76_15580 or ade:Adeh_1022.
- ATP + N-Acetyl-L-glutamate ⇌ ADP + n-acetylglutamyl-phosphate in the cytosol. ACETYLGLUTKIN-RXN (EC 2.7.2.8), encoded by blh:BaLi_c13400.
- n-acetylglutamyl-phosphate + NADPH + H+ ⇌ 2-Acetamido-5-oxopentanoate + NADP + Phosphate in the cytosol. N-Acetyl-G-Glutamyl-Phosphate Reductase, Irreversible, Mitochondrial (EC 1.2.1.38), encoded by bli:BL03241.
- 2-Oxoglutarate + N-Acetylornithine ⇌ L-Glutamate + 2-Acetamido-5-oxopentanoate in the cytosol. 2-N-acetyl-L-ornithine:2-oxoglutarate 5-aminotransferase (EC 2.6.1.11), encoded by blh:BaLi_c13410.
- H2O + NAD + L-Glutamate5-semialdehyde ⇌ NADH + L-Glutamate + 2 H+ in the cytosol. L-Glutamate 5-semialdehyde:NAD+ oxidoreductase (EC 1.2.1.88, 1.5.1.12), encoded by mic:Mic7113_2684 or blh:BaLi_c03900.
- ATP + L-Glutamate ⇌ ADP + L-Glutamyl 5-phosphate in the cytosol. ATP-L-glutamate 5-phosphotransferase (EC 2.7.2.11), encoded by blh:BaLi_c15540 or blh:BaLi_c22250.
- L-Glutamyl 5-phosphate + NADPH + H+ → L-Glutamate5-semialdehyde + NADP + Phosphate in the cytosol. Glutamate-5-Semialdehyde Dehydrogenase, Glyoxysome (EC 1.2.1.41), encoded by blh:BaLi_c22240 or blh:BaLi_c15550.
- Ornithine → L-Proline + NH3 in the cytosol. L-Ornithine Ammonia-Lyase (Cyclizing; L-Proline-Forming) (EC 4.3.1.12), encoded by car:cauri_1343.
- L-Proline → D-Proline in the cytosol. Proline Racemase (EC 5.1.1.4), encoded by hdi:HDIA_0807.
- NADP + L-Proline ⇌ 1-Pyrroline-5-carboxylate + NADPH + 2 H+ in the cytosol. 1-pyrroline-5-carboxylate reductase (EC 1.5.1.2), encoded by blh:BaLi_c26350 or blh:BaLi_c15310 or fpla:A4U99_07255 or blh:BaLi_c22260 or aka:TKWG_11425.
- NAD + L-Proline ⇌ NADH + 2 H+ + 1-Pyrroline-5-carboxylate in the cytosol. 1-pyrroline-5-carboxylate reductase (EC 1.5.1.2), encoded by blh:BaLi_c26350 or blh:BaLi_c15310 or fpla:A4U99_07255 or blh:BaLi_c22260 or aka:TKWG_11425.
- ATP + Urea + H2CO3 ⇌ ADP + Phosphate + H+ + Allophanate in the cytosol. Urea:carbon-dioxide ligase (ADP-forming) (EC 6.3.4.6), encoded by htq:FRZ44_06530.
- Allophanate + H2O + 3 H+ → 2 CO2 + 2 NH3 in the cytosol. Urea-1-carboxylate amidohydrolase (EC 3.5.1.54), encoded by ndp:E2C04_14660 or rle:pRL100433.
- 4-Guanidinobutanamide + H2O → 4-Guanidinobutanoate + NH3 in the cytosol. 4-Guanidinobutanamide amidohydrolase (EC 3.5.1.4), encoded by vei:Veis_0353 or lagg:B0E33_10030 or blh:BaLi_c36320 or blh:BaLi_c03450.
- L-Arginine + H+ ⇌ Agmatine + CO2 in the cytosol. ARGDC (EC 4.1.1.19), encoded by blh:BaLi_c17150 or bst:GYO_0036.
- H2O + Agmatine → Urea + Putrescine in the cytosol. Agmatinase (EC 3.5.3.11), encoded by blh:BaLi_c39900.
- gamma-L-Glutamylputrescine + H2O + O2 → gamma-glutamyl-gamma-butyraldehyde + NH3 + H2O2 in the cytosol. rxn05124 (EC 1.4.3.-, 1.4.3.M3), encoded by btt:HD73_0482.
- D-Aspartate + 4-Hydroxy-2-oxoglutarate ⇌ Oxaloacetate + 4-Hydroxy-L-glutamate in the cytosol. D-Aspartate:2-oxoglutarate aminotransferase (EC 2.6.1.21), encoded by blh:BaLi_c11520.
- 4-Hydroxy-L-glutamate + NADH + 2 H+ ⇌ L-4-Hydroxyglutamatesemialdehyde + H2O + NAD in the cytosol. L-erythro-4-Hydroxyglutamate:NAD+ oxidoreductase (EC 1.5.1.12, 1.5.99.8), encoded by mic:Mic7113_2684 or blh:BaLi_c03900.
- H2O + L-Arginine → NH3 + Citrulline in the cytosol. ARGININE-DEIMINASE-RXN (EC 3.5.3.6), encoded by pht:BLM14_25645 or blh:BaLi_c41590.
- H2O + H+ + Creatinine ⇌ N-Methylhydantoin + NH3 in the cytosol. Creatinine iminohydrolase (EC 3.5.4.1, 3.5.4.21), encoded by sfa:Sfla_2548.
- N-Methylhydantoin + 2 H2O + ATP → N-Carbamoylsarcosine + ADP + Phosphate + 2 H+ in the cytosol. N-Methylimidazolidine-2,4-dione amidohydrolase (ATP-hydrolysing) (EC 3.5.2.14), encoded by blh:BaLi_c04090 or blh:BaLi_c20200 or blh:BaLi_c04080 or blh:BaLi_c20220 or blh:BaLi_c20210.
- ATP + L-Arginine ⇌ Phosphoarginine + ADP + H+ in the cytosol. Atp:L-Arginine Nomega-Phosphotransferase (EC 2.7.3.3), encoded by alp:LPB137_00180.
- 3 NADPH + 4 O2 + 2 L-Arginine + H+ → 2 NO + 4 H2O + 3 NADP + 2 Citrulline in the cytosol. L-Arginine,NADPH:oxygen oxidoreductase (nitric-oxide-forming) (EC 1.14.13.39), encoded by nos:Nos7107_3818.
- NADPH + O2 + L-Arginine + H+ → H2O + NADP + N-(omega)-Hydroxyarginine in the cytosol. L-Arginine,Nadph:Oxygen Oxidoreductase (N-(Omega)-Hydroxyarginine-Forming) (EC 1.14.13.39), encoded by nos:Nos7107_3818.